One subsystem of AGORA2 Bifidobacterium longum longum JCM 1217, a genome-scale metabolic model of Bifidobacterium longum longum JCM 1217, version 2.01: 82 reactions and 6 genes.

1. 3-oxoacyl-[acyl-carrier-protein] reductase (n-C10:0), EC 1.1.1.100
   3-Oxodecanoyl-[acyl-carrier protein] + H+ + NADPH ⇌ (R)-3-Hydroxydecanoyl-[acyl-carrier protein] + NADP+  (cytosol)
   Genes: 565042.11.peg.133

2. 10-methyl-3-oxo-undecanoyl-ACPNADP+ oxidoreductase, EC 1.1.1.100
   10-methyl-3-oxo-undecanoyl-ACP + H+ + NADPH ⇌ 10-methyl-3-hydroxy-undecanoyl-ACP + NADP+  (cytosol)
   Genes: 565042.11.peg.133

3. 3-oxoacyl-[acyl-carrier-protein] reductase (n-C12:0), EC 1.1.1.100
   3-Oxododecanoyl-[acyl-carrier protein] + H+ + NADPH ⇌ (R)-3-Hydroxydodecanoyl-[acyl-carrier protein] + NADP+  (cytosol)
   Genes: 565042.11.peg.133

4. 12-methyl-3-oxo-tridecanoyl-ACPNADP+ oxidoreductase, EC 1.1.1.100
   12-methyl-3-oxo-tridecanoyl-ACP + H+ + NADPH ⇌ 12-methyl-3-hydroxy-tridecanoyl-ACP + NADP+  (cytosol)
   Genes: 565042.11.peg.133

5. 3-oxoacyl-[acyl-carrier-protein] reductase (n-C14:0), EC 1.1.1.100
   3-Oxotetradecanoyl-[acyl-carrier protein] + H+ + NADPH ⇌ (R)-3-Hydroxytetradecanoyl-[acyl-carrier protein] + NADP+  (cytosol)
   Genes: 565042.11.peg.133

6. 14-methyl-3-oxo-pentadecanoyl-ACPNADP+ oxidoreductase, EC 1.1.1.100
   14-methyl-3-oxo-pentadecanoyl-ACP + H+ + NADPH ⇌ 14-methyl-3-hydroxy-pentadecanoyl-ACP + NADP+  (cytosol)
   Genes: 565042.11.peg.133

7. 3-oxoacyl-[acyl-carrier-protein] reductase (n-C16:0), EC 1.1.1.100
   3-Oxohexadecanoyl-[acyl-carrier protein] + H+ + NADPH ⇌ R-3-hydroxypalmitoyl-[acyl-carrier protein] + NADP+  (cytosol)
   Genes: 565042.11.peg.133

8. 3-oxoacyl-[acyl-carrier-protein] reductase (n-C18:0), EC 1.1.1.100
   3-Oxooctadecanoyl-[acyl-carrier protein] + H+ + NADPH ⇌ (R)-3-Hydroxyoctadecanoyl-[acyl-carrier protein] + NADP+  (cytosol)
   Genes: 565042.11.peg.133

9. 3-oxoacyl-[acyl-carrier-protein] reductase (n-C4:0), EC 1.1.1.100
   Acetoacetyl-ACP + H+ + NADPH ⇌ (3R)-3-Hydroxyacyl-[acyl-carrier protein] + NADP+  (cytosol)
   Genes: 565042.11.peg.133

10. 4-methyl-3-oxo-pentanoyl-ACPNADP+ oxidoreductase, EC 1.1.1.100
   4-methyl-3-oxo-pentanoyl-ACP + H+ + NADPH ⇌ 4-methyl-3-hydroxy-pentanoyl-ACP + NADP+  (cytosol)
   Genes: 565042.11.peg.133

11. 3-oxoacyl-[acyl-carrier-protein] reductase (n-C6:0), EC 1.1.1.100
   3-Oxohexanoyl-[acyl-carrier protein] + H+ + NADPH ⇌ (R)-3-Hydroxyhexanoyl-[acyl-carrier protein] + NADP+  (cytosol)
   Genes: 565042.11.peg.133

12. 6-methyl-3-oxo-heptanoyl-ACPNADP+ oxidoreductase, EC 1.1.1.100
   6-methyl-3-oxo-heptanoyl-ACP + H+ + NADPH ⇌ 6-methyl-3-hydroxy-heptanoyl-ACP + NADP+  (cytosol)
   Genes: 565042.11.peg.133

13. 3-oxoacyl-[acyl-carrier-protein] reductase (n-C8:0), EC 1.1.1.100
   3-Oxooctanoyl-[acyl-carrier protein] + H+ + NADPH ⇌ (R)-3-Hydroxyoctanoyl-[acyl-carrier protein] + NADP+  (cytosol)
   Genes: 565042.11.peg.133

14. 8-methyl-3-oxo-nonanoyl-ACPNADP+ oxidoreductase, EC 1.1.1.100
   8-methyl-3-oxo-nonanoyl-ACP + H+ + NADPH ⇌ 8-methyl-3-hydroxy-nonanoyl-ACP + NADP+  (cytosol)
   Genes: 565042.11.peg.133

15. 3-methylbutanoyl-ACPmalonyl-[acyl-carrier-protein] C-acyltransferase (decarboxylating), EC 2.3.1.41
   3-methylbutanoyl-ACP,isovaleryl-ACP + H+ + Malonyl-[acyl-carrier protein] → 5-methyl-3-oxo-hexanoyl-ACP + acyl carrier protein + CO2  (cytosol)

16. 5-methyl-3-oxo-hexanoyl-ACPNADP+ oxidoreductase, EC 1.1.1.100
   5-methyl-3-oxo-hexanoyl-ACP + H+ + NADPH ⇌ 5-methyl-3-hydroxy-hexanoyl-ACP + NADP+  (cytosol)
   Genes: 565042.11.peg.133

17. 5-methyl-3-hydroxy-hexanoyl-ACP hydro-lyase, EC 4.2.1.59
   5-methyl-3-hydroxy-hexanoyl-ACP → 5-methyl-trans-hex-2-enoyl-ACP + H2O  (cytosol)

18. 5mthex2eACP[c][e]:nad[c]P+ oxidoreductase (A-specific), EC 1.3.1.10
   5-methyl-trans-hex-2-enoyl-ACP + H+ + NADPH → 5-methyl-hexanoyl-ACP + NADP+  (cytosol)

19. 5-methyl-hexanoyl-ACPmalonyl-[acyl-carrier-protein] C-acyltransferase (decarboxylating), EC 2.3.1.41
   5-methyl-hexanoyl-ACP + H+ + Malonyl-[acyl-carrier protein] → 7-methyl-3-oxo-octanoyl-ACP + acyl carrier protein + CO2  (cytosol)

20. 7-methyl-3-oxo-octanoyl-ACPNADP+ oxidoreductase, EC 1.1.1.100
   7-methyl-3-oxo-octanoyl-ACP + H+ + NADPH ⇌ 7-methyl-3-hydroxy-octanoyl-ACP + NADP+  (cytosol)
   Genes: 565042.11.peg.133

21. 7-methyl-3-hydroxy-octanoyl-ACP hydro-lyase, EC 4.2.1.59
   7-methyl-3-hydroxy-octanoyl-ACP → 7-methyl-trans-oct-2-enoyl-ACP + H2O  (cytosol)

22. 7mtoct2eACP[c][e]:nad[c]P+ oxidoreductase (A-specific), EC 1.3.1.10
   7-methyl-trans-oct-2-enoyl-ACP + H+ + NADPH → 7-methyl-octanoyl-ACP + NADP+  (cytosol)

23. 7-methyl-octanoyl-ACPmalonyl-[acyl-carrier-protein] C-acyltransferase (decarboxylating), EC 2.3.1.41
   7-methyl-octanoyl-ACP + H+ + Malonyl-[acyl-carrier protein] → 9-methyl-3-oxo-decanoyl-ACP + acyl carrier protein + CO2  (cytosol)

24. 9-methyl-3-oxo-decanoyl-ACPNADP+ oxidoreductase, EC 1.1.1.100
   9-methyl-3-oxo-decanoyl-ACP + H+ + NADPH ⇌ 9-methyl-3-hydroxy-decanoyl-ACP + NADP+  (cytosol)
   Genes: 565042.11.peg.133

25. 9-methyl-3-hydroxy-decanoyl-ACP hydro-lyase, EC 4.2.1.59
   9-methyl-3-hydroxy-decanoyl-ACP → 9-methyl-trans-dec-2-enoyl-ACP + H2O  (cytosol)

26. 9mtdec2eACP[c][e]:nad[c]P+ oxidoreductase (A-specific, EC 1.3.1.10
   9-methyl-trans-dec-2-enoyl-ACP + H+ + NADPH → 9-methyl-decanoyl-ACP + NADP+  (cytosol)

27. 9-methyl-decanoyl-ACPmalonyl-[acyl-carrier-protein] C-acyltransferase (decarboxylating), EC 2.3.1.41
   9-methyl-decanoyl-ACP + H+ + Malonyl-[acyl-carrier protein] → 11-methyl-3-oxo-dodecanoyl-ACP + acyl carrier protein + CO2  (cytosol)

28. 11-methyl-3-oxo-dodecanoyl-ACPNADP+ oxidoreductase, EC 1.1.1.100
   11-methyl-3-oxo-dodecanoyl-ACP + H+ + NADPH ⇌ 11-methyl-3-hydroxy-dodecanoyl-ACP + NADP+  (cytosol)
   Genes: 565042.11.peg.133

29. 11-methyl-3-hydroxy-dodecanoyl-ACP hydro-lyase, EC 4.2.1.59
   11-methyl-3-hydroxy-dodecanoyl-ACP → 11-methyl-trans-dodec-2-enoyl-ACP + H2O  (cytosol)

30. 11-methyl-trans-dodec-2-enoyl-ACPNAD+ oxidoreductase (A-specific), EC 1.3.1.9
   11-methyl-trans-dodec-2-enoyl-ACP + H+ + NADH → 11-methyl-dodecanoyl-ACP + NAD+  (cytosol)

31. 11-methyl-dodecanoyl-ACPmalonyl-[acyl-carrier-protein] C-acyltransferase (decarboxylating), EC 2.3.1.41
   11-methyl-dodecanoyl-ACP + H+ + Malonyl-[acyl-carrier protein] → 13-methyl-3-oxo-tetra-decanoyl-ACP + acyl carrier protein + CO2  (cytosol)

32. 13-methyl-3-oxo-tetra-decanoyl-ACPNADP+ oxidoreductase, EC 1.1.1.100
   13-methyl-3-oxo-tetra-decanoyl-ACP + H+ + NADPH ⇌ 13-methyl-3-hydroxy-tetra-decanoyl-ACP + NADP+  (cytosol)
   Genes: 565042.11.peg.133

33. 13-methyl-3-hydroxy-tetra-decanoyl-ACP hydro-lyase, EC 4.2.1.59
   13-methyl-3-hydroxy-tetra-decanoyl-ACP → 13-methyl-trans-tetra-dec-2-enoyl-ACP + H2O  (cytosol)

34. 13-methyl-trans-tetra-dec-2-enoyl-ACPNAD+ oxidoreductase (A-specific), EC 1.3.1.9
   13-methyl-trans-tetra-dec-2-enoyl-ACP + H+ + NADH → 13-methyl-tetra-decanoyl-ACP + NAD+  (cytosol)

35. 13-methyl-tetra-decanoyl-ACPmalonyl-[acyl-carrier-protein] C-acyltransferase (decarboxylating), EC 2.3.1.41
   13-methyl-tetra-decanoyl-ACP + H+ + Malonyl-[acyl-carrier protein] → 15-methyl-3-oxo-hexa-decanoyl-ACP + acyl carrier protein + CO2  (cytosol)

36. 15-methyl-3-oxo-hexa-decanoyl-ACPNADP+ oxidoreductase, EC 1.1.1.100
   15-methyl-3-oxo-hexa-decanoyl-ACP + H+ + NADPH ⇌ 15-methyl-3-hydroxy-hexa-decanoyl-ACP + NADP+  (cytosol)
   Genes: 565042.11.peg.133

37. 15-methyl-3-hydroxy-hexa-decanoyl-ACP hydro-lyase, EC 4.2.1.59
   15-methyl-3-hydroxy-hexa-decanoyl-ACP → 15-methyl-trans-hexa-dec-2-enoyl-ACP + H2O  (cytosol)

38. 15mtpalm2eACP[c][e]:nad[c]P+ oxidoreductase (A-specific), EC 1.3.1.10
   15-methyl-trans-hexa-dec-2-enoyl-ACP + H+ + NADPH → 15-methyl-hexa-decanoyl-ACP + NADP+  (cytosol)

39. 4-methyl-3-oxo-hexanoyl-ACPmalonyl-[acyl-carrier-protein] C-acyltransferase (decarboxylating), EC 2.3.1.41
   2-methylbutanoyl-ACP,2-methylbutyryl-ACP + H+ + Malonyl-[acyl-carrier protein] → 4-methyl-3-oxo-hexanoyl-ACP + acyl carrier protein + CO2  (cytosol)

40. 4-methyl-3-oxo-hexanoyl-ACPNADP+ oxidoreductase, EC 1.1.1.100
   4-methyl-3-oxo-hexanoyl-ACP + H+ + NADPH ⇌ 4-methyl-3-hydroxy-hexanoyl-ACP + NADP+  (cytosol)
   Genes: 565042.11.peg.133

41. 4-methyl-3-hydroxy-hexanoyl-ACP hydro-lyase, EC 4.2.1.59
   4-methyl-3-hydroxy-hexanoyl-ACP → 4-methyl-trans-hex-2-enoyl-ACP + H2O  (cytosol)

42. 4mthex2eACP[c][e]:nad[c]P+ oxidoreductase (A-specific), EC 1.3.1.10
   4-methyl-trans-hex-2-enoyl-ACP + H+ + NADPH → 4-methyl-hexanoyl-ACP + NADP+  (cytosol)

43. 4-methyl-hexanoyl-ACPmalonyl-[acyl-carrier-protein] C-acyltransferase (decarboxylating), EC 2.3.1.41
   4-methyl-hexanoyl-ACP + H+ + Malonyl-[acyl-carrier protein] → 6-methyl-3-oxo-octanoyl-ACP + acyl carrier protein + CO2  (cytosol)

44. 6-methyl-3-oxo-octanoyl-ACPNADP+ oxidoreductase, EC 1.1.1.100
   6-methyl-3-oxo-octanoyl-ACP + H+ + NADPH ⇌ 6-methyl-3-hydroxy-octanoyl-ACP + NADP+  (cytosol)
   Genes: 565042.11.peg.133

45. 6-methyl-3-hydroxy-octanoyl-ACP hydro-lyase, EC 4.2.1.59
   6-methyl-3-hydroxy-octanoyl-ACP → 6-methyl-trans-oct-2-enoyl-ACP + H2O  (cytosol)

46. 6-methyl-trans-oct-2-enoyl-ACPNAD+ oxidoreductase (A-specific), EC 1.3.1.9
   6-methyl-trans-oct-2-enoyl-ACP + H+ + NADH → 6-methyl-octanoyl-ACP + NAD+  (cytosol)

47. 6-methyl-octanoyl-ACPmalonyl-[acyl-carrier-protein] C-acyltransferase (decarboxylating), EC 2.3.1.41
   6-methyl-octanoyl-ACP + H+ + Malonyl-[acyl-carrier protein] → 8-methyl-3-oxo-decanoyl-ACP + acyl carrier protein + CO2  (cytosol)

48. 8-methyl-3-oxo-decanoyl-ACPNADP+ oxidoreductase, EC 1.1.1.100
   8-methyl-3-oxo-decanoyl-ACP + H+ + NADPH ⇌ 8-methyl-3-hydroxy-decanoyl-ACP + NADP+  (cytosol)
   Genes: 565042.11.peg.133

49. 8-methyl-3-hydroxy-decanoyl-ACP hydro-lyase, EC 4.2.1.59
   8-methyl-3-hydroxy-decanoyl-ACP → 8-methyl-trans-dec-2-enoyl-ACP + H2O  (cytosol)

50. 8mtdec2eACP[c][e]:nad[c]P+ oxidoreductase (A-specific), EC 1.3.1.10
   8-methyl-trans-dec-2-enoyl-ACP + H+ + NADPH → 8-methyl-decanoyl-ACP + NADP+  (cytosol)

51. 8-methyl-decanoyl-ACPmalonyl-[acyl-carrier-protein] C-acyltransferase (decarboxylating), EC 2.3.1.41
   8-methyl-decanoyl-ACP + H+ + Malonyl-[acyl-carrier protein] → 10-methyl-3-oxo-dodecanoyl-ACP + acyl carrier protein + CO2  (cytosol)

52. 10-methyl-3-oxo-dodecanoyl-ACPNADP+ oxidoreductase, EC 1.1.1.100
   10-methyl-3-oxo-dodecanoyl-ACP + H+ + NADPH ⇌ 10-methyl-3-hydroxy-dodecanoyl-ACP + NADP+  (cytosol)
   Genes: 565042.11.peg.133

53. 10-methyl-3-hydroxy-dodecanoyl-ACP hydro-lyase, EC 4.2.1.59
   10-methyl-3-hydroxy-dodecanoyl-ACP → 10-methyl-trans-dodec-2-enoyl-ACP + H2O  (cytosol)

54. 10mtddec2eACP[c][e]:nad[c]P+ oxidoreductase (A-specific), EC 1.3.1.10
   10-methyl-trans-dodec-2-enoyl-ACP + H+ + NADPH → 10-methyl-dodecanoyl-ACP + NADP+  (cytosol)

55. 10-methyl-dodecanoyl-ACPmalonyl-[acyl-carrier-protein] C-acyltransferase (decarboxylating), EC 2.3.1.41
   10-methyl-dodecanoyl-ACP + H+ + Malonyl-[acyl-carrier protein] → 12-methyl-3-oxo-tetra-decanoyl-ACP + acyl carrier protein + CO2  (cytosol)

56. 12-methyl-3-oxo-tetra-decanoyl-ACPNADP+ oxidoreductase, EC 1.1.1.100
   12-methyl-3-oxo-tetra-decanoyl-ACP + H+ + NADPH ⇌ 12-methyl-3-hydroxy-tetra-decanoyl-ACP + NADP+  (cytosol)
   Genes: 565042.11.peg.133

57. 12-methyl-3-hydroxy-tetra-decanoyl-ACP hydro-lyase, EC 4.2.1.59
   12-methyl-3-hydroxy-tetra-decanoyl-ACP → 12-methyl-trans-tetra-dec-2-enoyl-ACP + H2O  (cytosol)

58. 12mtmrs2eACP[c][e]:nad[c]P+ oxidoreductase (A-specific), EC 1.3.1.10
   12-methyl-trans-tetra-dec-2-enoyl-ACP + H+ + NADPH → 12-methyl-tetra-decanoyl-ACP + NADP+  (cytosol)

59. 12-methyl-tetra-decanoyl-ACPmalonyl-[acyl-carrier-protein] C-acyltransferase (decarboxylating), EC 2.3.1.41
   12-methyl-tetra-decanoyl-ACP + H+ + Malonyl-[acyl-carrier protein] → 14-methyl-3-oxo-hexa-decanoyl-ACP + acyl carrier protein + CO2  (cytosol)

60. 14-methyl-3-oxo-hexa-decanoyl-ACPNADP+ oxidoreductase, EC 1.1.1.100
   14-methyl-3-oxo-hexa-decanoyl-ACP + H+ + NADPH ⇌ 14-methyl-3-hydroxy-hexa-decanoyl-ACP + NADP+  (cytosol)
   Genes: 565042.11.peg.133

61. 14-methyl-3-hydroxy-hexa-decanoyl-ACP hydro-lyase, EC 4.2.1.59
   14-methyl-3-hydroxy-hexa-decanoyl-ACP → 14-methyl-trans-hexa-dec-2-enoyl-ACP + H2O  (cytosol)

62. 14-methyl-trans-hexa-dec-2-enoyl-ACPNAD+ oxidoreductase (A-specific), EC 1.3.1.9
   14-methyl-trans-hexa-dec-2-enoyl-ACP + H+ + NADH → 14-methyl-hexa-decanoyl-ACP + NAD+  (cytosol)

63. fatty-acid--CoA ligase (tetradecanoate)
   ATP + CoA + tetradecanoate (n-C14:0) ⇌ AMP + Diphosphate + Tetradecanoyl-CoA (n-C14:0CoA)  (cytosol)
   Genes: 565042.11.peg.1181 or 565042.11.peg.1575 or 565042.11.peg.360 or 565042.11.peg.796

64. C160 Fatty Acid Activation, EC 6.2.1.3
   ATP + CoA + Hexadecanoate (n-C16:0) → AMP + Palmitoyl-CoA (n-C16:0CoA) + Diphosphate  (cytosol)
   Genes: 565042.11.peg.1181 or 565042.11.peg.1575 or 565042.11.peg.360 or 565042.11.peg.796

65. Fatty-Acid- Coenzyme A Ligase (Hexadecenoate)
   ATP + CoA + Hexadecenoate (n-C16:1) ⇌ AMP + Hexadecenoyl-CoA (n-C16:1CoA) + Diphosphate  (cytosol)
   Genes: 565042.11.peg.1181 or 565042.11.peg.1575 or 565042.11.peg.360 or 565042.11.peg.796

66. C180 Fatty Acid Activation, EC 6.2.1.3
   ATP + CoA + octadecanoate (n-C18:0) → AMP + Diphosphate + Stearoyl-CoA (n-C18:0CoA)  (cytosol)
   Genes: 565042.11.peg.1181 or 565042.11.peg.1575 or 565042.11.peg.360 or 565042.11.peg.796

67. C181 Fatty Acid Activation, EC 6.2.1.3
   ATP + CoA + octadecenoate (n-C18:1) → AMP + Octadecenoyl-CoA (n-C18:1CoA) + Diphosphate  (cytosol)
   Genes: 565042.11.peg.1181 or 565042.11.peg.1575 or 565042.11.peg.360 or 565042.11.peg.796

68. fatty-acid--CoA ligase (ANTEISO15), EC 6.2.1.3
   ATP + CoA + Fatty acid (Anteiso-C15:0) ⇌ fa4coa,Anteiso-C15:0 CoA Anteisopentadecanoyl-CoA + AMP + Diphosphate  (cytosol)
   Genes: 565042.11.peg.1181 or 565042.11.peg.1575 or 565042.11.peg.360 or 565042.11.peg.796

69. fatty-acid--CoA ligase (ANTEISO17), EC 6.2.1.3
   ATP + CoA + Fatty acid (Anteiso-C17:0) ⇌ fa12coa,Anteiso-C17:0 CoA Anteisoheptadecanoyl-CoA + AMP + Diphosphate  (cytosol)
   Genes: 565042.11.peg.1181 or 565042.11.peg.1575 or 565042.11.peg.360 or 565042.11.peg.796

70. fatty-acid--CoA ligase (ISO14), EC 6.2.1.3
   ATP + CoA + Fatty acid (Iso-C14:0) ⇌ AMP + fa1coa,Iso-C14:0 CoA Isotetradecanoyl-CoA + Diphosphate  (cytosol)
   Genes: 565042.11.peg.1181 or 565042.11.peg.1575 or 565042.11.peg.360 or 565042.11.peg.796

71. fatty-acid--CoA ligase (ISO15), EC 6.2.1.3
   ATP + CoA + Fatty acid (Iso-C15:0) ⇌ AMP + fa3coa,Iso-C15:0 CoA Isopentadecanoyl-CoA + Diphosphate  (cytosol)
   Genes: 565042.11.peg.1181 or 565042.11.peg.1575 or 565042.11.peg.360 or 565042.11.peg.796

72. fatty-acid--CoA ligase (ISO16), EC 6.2.1.3
   ATP + CoA + Fatty acid (iso-C16:0) ⇌ AMP + fa6coa,Iso-C16:0 CoA Isohexadecanoyl-CoA + Diphosphate  (cytosol)
   Genes: 565042.11.peg.1181 or 565042.11.peg.1575 or 565042.11.peg.360 or 565042.11.peg.796

73. fatty-acid--CoA ligase (ISO17), EC 6.2.1.3
   ATP + CoA + Fatty acid (Iso-C17:0) ⇌ AMP + fa11coa, Iso-C17:0 CoA Isoheptadecanoyl-CoA + Diphosphate  (cytosol)
   Genes: 565042.11.peg.1181 or 565042.11.peg.1575 or 565042.11.peg.360 or 565042.11.peg.796

74. 3-hydroxyacyl-CoA dehydrogenase (acetoacetyl-CoA), EC 1.1.1.35
   Acetoacetyl-CoA + H+ + NADH ⇌ (S)-3-hydroxybutanoyl-CoA(4-) + NAD+  (cytosol)
   Genes: 565042.11.peg.1446

75. 3-hydroxyacyl-CoA dehydrogenase (3-oxohexanoyl-CoA), EC 1.1.1.35
   3-Oxohexanoyl-CoA + H+ + NADH ⇌ (S)-3-Hydroxyhexanoyl-CoA + NAD+  (cytosol)
   Genes: 565042.11.peg.1446

76. 3-hydroxyacyl-CoA dehydrogenase (3-oxooctanoyl-CoA), EC 1.1.1.35
   3-Oxooctanoyl-CoA + H+ + NADH ⇌ (S)-3-Hydroxyoctanoyl-CoA + NAD+  (cytosol)
   Genes: 565042.11.peg.1446

77. 3-hydroxyacyl-CoA dehydrogenase (3-oxodecanoyl-CoA), EC 1.1.1.35
   3-Oxodecanoyl-CoA + H+ + NADH ⇌ (S)-3-Hydroxydecanoyl-CoA + NAD+  (cytosol)
   Genes: 565042.11.peg.1446

78. 3-hydroxyacyl-CoA dehydrogenase (3-oxododecanoyl-CoA), EC 1.1.1.35
   3-Oxododecanoyl-CoA + H+ + NADH ⇌ (S)-3-Hydroxydodecanoyl-CoA + NAD+  (cytosol)
   Genes: 565042.11.peg.1446

79. 3-hydroxyacyl-CoA dehydrogenase (3-oxotetradecanoyl-CoA), EC 1.1.1.35
   3-Oxotetradecanoyl-CoA + H+ + NADH ⇌ (S)-3-Hydroxytetradecanoyl-CoA + NAD+  (cytosol)
   Genes: 565042.11.peg.1446

80. 3-hydroxyacyl-CoA dehydrogenase (3-oxohexadecanoyl-CoA), EC 1.1.1.35
   3-oxopalmitoyl-CoA(4-) + H+ + NADH ⇌ (S)-3-Hydroxyhexadecanoyl-CoA + NAD+  (cytosol)
   Genes: 565042.11.peg.1446

81. 3-hydroxyacyl-CoA dehydrogenase (2-Methylacetoacetyl-CoA), EC 1.1.1.35
   (2S,3S)-3-hydroxy-2-methylbutanoyl-CoA(4-) + NAD+ ⇌ 2-methylacetoacetyl-CoA(4-) + H+ + NADH  (cytosol)
   Genes: 565042.11.peg.1446

82. 3-hydroxyadipyl-CoA dehydrogenase (NADH), EC 1.1.1.35
   (3S)-3-Hydroxyadipyl-CoA + NAD+ → H+ + NADH + 3-Oxoadipyl-CoA  (cytosol)
   Genes: 565042.11.peg.1446

Genes: 565042.11.peg.133, 565042.11.peg.1181, 565042.11.peg.1575, 565042.11.peg.360, 565042.11.peg.796, 565042.11.peg.1446

Subsystem: Fatty acid synthesis